One subsystem of GCF_009874135.1 (pascalaldo/bigg_models_data), a genome-scale metabolic model of an organism or community that the file does not name: 3 reactions and 5 genes.
The model file names no subsystems; reactions are grouped by the subsystem or pathway that their identifiers have in BiGG, VMH, KEGG or MetaCyc, so a group may be only a fragment of its pathway.

reaction | equation | compartment | EC | gene rule | PMID
Deamino-NAD+ nucleotidohydrolase | Deamino-NAD+ + H2O -> AMP + 2 H+ + Nicotinate D-ribonucleotide | cytosol | 3.6.1.22, 3.6.1.9 | CLOINNGCF_009874135_00575 | -
Nicotinate-mononucleotide adenylyltransferase | ATP + Deamino-NAD+ + L-Glutamine + H2O -> AMP + L-Glutamate + H+ + NAD+ + Diphosphate | cytosol | 6.3.5.1 | CLOINNGCF_009874135_20380 or CLOINNGCF_009874135_20615 | -
Purine nucleoside phosphorylase | Phosphate + N Ribosylnicotinamide <-> H+ + Nicotinamide + Alpha-D-Ribose 1-phosphate | cytosol | 2.4.2.1 | CLOINNGCF_009874135_02565 or CLOINNGCF_009874135_03495 | -

Genes: CLOINNGCF_009874135_00575, CLOINNGCF_009874135_20380, CLOINNGCF_009874135_20615, CLOINNGCF_009874135_02565, CLOINNGCF_009874135_03495

Subsystem: NAD Metabolism